GCA_002925905.1 (dienerlab/2026_strain_course): 4-oxopentanoate degradation
Organism: an organism or community that the file does not name
30 reactions and 11 genes.

1. Succinyl-CoA:acetyl-CoA C-acyltransferase, EC 2.3.1.16, 2.3.1.9
   CoA + 3-Oxoadipyl-CoA → Acetyl-CoA + Succinyl-CoA  (cytosol)
   Genes: PRDB01000001_1_454 or PRDB01000006_1_122 or PRDB01000007_1_12 or PRDB01000009_1_35 or PRDB01000015_1_96

2. Acetyl-CoA:acetyl-CoA C-acetyltransferase, EC 2.3.1.16, 2.3.1.9
   2 Acetyl-CoA ⇌ CoA + Acetoacetyl-CoA  (cytosol)
   Genes: PRDB01000001_1_454 or PRDB01000006_1_122 or PRDB01000007_1_12 or PRDB01000009_1_35 or PRDB01000015_1_96

3. (R)-3-Hydroxybutanoyl-CoA:NADP+ oxidoreductase, EC 1.1.1.36
   H+ + NADPH + Acetoacetyl-CoA → NADP + (R)-3-Hydroxybutanoyl-CoA  (cytosol)
   Genes: PRDB01000001_1_455 or PRDB01000009_1_36 or PRDB01000015_1_12 or PRDB01000022_1_4

4. (S)-3-Hydroxybutanoyl-CoA:NADP+ oxidoreductase, EC 1.1.1.36
   2 H+ + NADPH + Acetoacetyl-CoA → NADP + 3-Hydroxybutanoyl-CoA  (cytosol)
   Genes: PRDB01000001_1_455 or PRDB01000007_1_10 or PRDB01000009_1_36 or PRDB01000015_1_12 or PRDB01000022_1_4

5. 3_Hydroxybutyryl_CoA_reductase, EC 1.1.1.36
   NAD + M_3_Hydroxybutyryl_CoA ⇌ 2 H+ + NADH + Acetoacetyl-CoA  (cytosol)
   Genes: PRDB01000001_1_455 or PRDB01000009_1_36 or PRDB01000015_1_12 or PRDB01000022_1_4

6. acetyl-CoA:propanoyl-CoA 2-C-acetyltransferase, EC 2.3.1.16, 2.3.1.9
   Acetyl-CoA + Propionyl-CoA ⇌ CoA + 2-Methylacetoacetyl-CoA  (cytosol)
   Genes: PRDB01000001_1_454 or PRDB01000006_1_122 or PRDB01000007_1_12 or PRDB01000009_1_35 or PRDB01000015_1_96

7. butanoyl-CoA:acetyl-CoA C-butanoyltransferase, EC 2.3.1.16, 2.3.1.9
   Acetyl-CoA + Butyryl-CoA ⇌ CoA + 3-Oxohexanoyl-CoA  (cytosol)
   Genes: PRDB01000001_1_454 or PRDB01000006_1_122 or PRDB01000007_1_12 or PRDB01000009_1_35 or PRDB01000015_1_96

8. (3R)-3-Hydroxyacyl-CoA:NADP+ oxidoreductase, EC 1.1.1.36
   H+ + NADPH + 3-Oxohexanoyl-CoA ⇌ NADP + (R)-Hydroxyhexanoyl-CoA  (cytosol)
   Genes: PRDB01000001_1_455 or PRDB01000009_1_36 or PRDB01000015_1_12 or PRDB01000022_1_4

9. Octanoyl-CoA:acetyl-CoA C-acyltransferase, EC 2.3.1.16, 2.3.1.9
   Acetyl-CoA + Octanoyl-CoA ⇌ CoA + 3-Oxodecanoyl-CoA  (cytosol)
   Genes: PRDB01000001_1_454 or PRDB01000006_1_122 or PRDB01000007_1_12 or PRDB01000009_1_35 or PRDB01000015_1_96

10. (3R)-3-Hydroxyacyl-CoA:NADP+ oxidoreductase, EC 1.1.1.36
   H+ + NADPH + 3-Oxodecanoyl-CoA ⇌ NADP + (R)-Hydroxydecanoyl-CoA  (cytosol)
   Genes: PRDB01000001_1_455 or PRDB01000009_1_36 or PRDB01000015_1_12 or PRDB01000022_1_4

11. myristoyl-CoA:acetylCoA C-myristoyltransferase, EC 2.3.1.16, 2.3.1.9
   Acetyl-CoA + Myristoyl-CoA ⇌ CoA + 3-Oxopalmitoyl-CoA  (cytosol)
   Genes: PRDB01000001_1_454 or PRDB01000006_1_122 or PRDB01000007_1_12 or PRDB01000009_1_35 or PRDB01000015_1_96

12. Decanoyl-CoA:acetyl-CoA C-acyltransferase, EC 2.3.1.16, 2.3.1.9
   Acetyl-CoA + Decanoyl-CoA ⇌ CoA + 3-Oxododecanoyl-CoA  (cytosol)
   Genes: PRDB01000001_1_454 or PRDB01000006_1_122 or PRDB01000007_1_12 or PRDB01000009_1_35 or PRDB01000015_1_96

13. (R)-Hydroxyacyl-CoA:NADP oxidoreductase, EC 1.1.1.36
   H+ + NADPH + 3-Oxododecanoyl-CoA ⇌ NADP + (R)-3-Hydroxydodecanoyl-CoA  (cytosol)
   Genes: PRDB01000001_1_455 or PRDB01000009_1_36 or PRDB01000015_1_12 or PRDB01000022_1_4

14. Hexanoyl-CoA:acetyl-CoA C-acyltransferase, EC 2.3.1.16, 2.3.1.9
   Acetyl-CoA + Hexanoyl-CoA ⇌ CoA + 3-Oxooctanoyl-CoA  (cytosol)
   Genes: PRDB01000001_1_454 or PRDB01000006_1_122 or PRDB01000007_1_12 or PRDB01000009_1_35 or PRDB01000015_1_96

15. (3R)-3-Hydroxyacyl-CoA:NADP+ oxidoreductase, EC 1.1.1.36
   H+ + NADPH + 3-Oxooctanoyl-CoA ⇌ NADP + (R)-Hydroxyoctanoyl-CoA  (cytosol)
   Genes: PRDB01000001_1_455 or PRDB01000009_1_36 or PRDB01000015_1_12 or PRDB01000022_1_4

16. rxn03796, EC 2.3.1.16, 2.3.1.9
   CoA + Benzoyl acetyl-CoA ⇌ H+ + Acetyl-CoA + Benzoyl-CoA  (cytosol)
   Genes: PRDB01000001_1_454 or PRDB01000006_1_122 or PRDB01000007_1_12 or PRDB01000009_1_35 or PRDB01000015_1_96

17. Acyl-CoA:acetyl-CoA C-acyltransferase, EC 2.3.1.16, 2.3.1.9
   Acetyl-CoA + Acyl-CoA ⇌ CoA + 3-Oxoacyl-CoA  (cytosol)
   Genes: PRDB01000001_1_454 or PRDB01000006_1_122 or PRDB01000007_1_12 or PRDB01000009_1_35 or PRDB01000015_1_96

18. (3R)-3-Hydroxyacyl-CoA:NADP+ oxidoreductase, EC 1.1.1.36
   NADP + (R)-3-Hydroxyacyl-CoA ⇌ H+ + NADPH + 3-Oxoacyl-CoA  (cytosol)
   Genes: PRDB01000001_1_455 or PRDB01000009_1_36 or PRDB01000022_1_4

19. Lauroyl-CoA:acetyl-CoA C-acyltransferase, EC 2.3.1.16, 2.3.1.9
   Acetyl-CoA + Lauroyl-CoA ⇌ CoA + 3-Oxotetradecanoyl-CoA  (cytosol)
   Genes: PRDB01000001_1_454 or PRDB01000006_1_122 or PRDB01000007_1_12 or PRDB01000009_1_35 or PRDB01000015_1_96

20. (3R)-3-Hydroxyacyl-CoA:NADP+ oxidoreductase, EC 1.1.1.36
   H+ + NADPH + 3-Oxotetradecanoyl-CoA ⇌ NADP + (R)-3-hydroxytetradecanoyl-coa  (cytosol)
   Genes: PRDB01000001_1_455 or PRDB01000009_1_36 or PRDB01000015_1_12 or PRDB01000022_1_4

21. rxn07681, EC 2.3.1.16, 2.3.1.9
   Acetyl-CoA + OPC6-CoA ⇌ CoA + 3-Oxo-OPC8-CoA  (cytosol)
   Genes: PRDB01000001_1_454 or PRDB01000006_1_122 or PRDB01000007_1_12 or PRDB01000009_1_35 or PRDB01000015_1_96

22. rxn07685, EC 2.3.1.16, 2.3.1.9
   Acetyl-CoA + OPC4-CoA ⇌ CoA + 3-Oxo-OPC6-CoA  (cytosol)
   Genes: PRDB01000001_1_454 or PRDB01000006_1_122 or PRDB01000007_1_12 or PRDB01000009_1_35 or PRDB01000015_1_96

23. rxn07689, EC 2.3.1.16, 2.3.1.9
   Acetyl-CoA + (+)-7-Isojasmonic acid CoA ⇌ CoA + 3-Oxo-OPC4-CoA  (cytosol)
   Genes: PRDB01000001_1_454 or PRDB01000006_1_122 or PRDB01000007_1_12 or PRDB01000009_1_35 or PRDB01000015_1_96

24. rxn07727, EC 2.3.1.16, 2.3.1.9
   Acetyl-CoA + (4Z,7Z,10Z,13Z,16Z,19Z)-Docosahexaenoyl-CoA ⇌ CoA + (6Z,9Z,12Z,15Z,18Z,21Z)-3-Oxotetracosahexa-6,9,12,15,18,21-enoyl-CoA  (cytosol)
   Genes: PRDB01000001_1_454 or PRDB01000006_1_122 or PRDB01000007_1_12 or PRDB01000009_1_35 or PRDB01000015_1_96

25. rxn07743, EC 2.3.1.16, 2.3.1.9
   Acetyl-CoA + (4Z,7Z,10Z,13Z,16Z)-Docosapentaenoyl-CoA ⇌ CoA + (6Z,9Z,12Z,15Z,18Z)-3-Oxotetracosapenta-6,9,12,15,18-enoyl-CoA  (cytosol)
   Genes: PRDB01000001_1_454 or PRDB01000006_1_122 or PRDB01000007_1_12 or PRDB01000009_1_35 or PRDB01000015_1_96

26. 7-methyl-3-oxo-6-octenoyl-CoA:acetyl-CoA C-acyltransferase, EC 2.3.1.16, 2.3.1.9
   CoA + 7-Methyl-3-oxo-6-octenoyl-CoA ⇌ Acetyl-CoA + 5-Methylhex-4-enoyl-CoA  (cytosol)
   Genes: PRDB01000001_1_454 or PRDB01000006_1_122 or PRDB01000007_1_12 or PRDB01000009_1_35 or PRDB01000015_1_96

27. 3-methylcrotonyl-CoA:acetyl-CoA C-acyltransferase, EC 2.3.1.16, 2.3.1.9
   CoA + 5-Methyl-3-oxo-4-hexenoyl-CoA ⇌ H+ + Acetyl-CoA + Dimethylacryloyl-CoA  (cytosol)
   Genes: PRDB01000001_1_454 or PRDB01000006_1_122 or PRDB01000007_1_12 or PRDB01000009_1_35 or PRDB01000015_1_96

28. Butanoate:CoA ligase (AMP-forming), EC 6.2.1.2, 6.2.1.3
   ATP + CoA + Butyrate → PPi + H+ + AMP + Butyryl-CoA  (cytosol)
   Genes: PRDB01000002_1_336

29. acetyl-CoA C-acyltransferase, putative / 3-ketoacyl-CoA thiolase, putative, EC 2.3.1.16, 2.3.1.9
   CoA + 3alpha,7alpha-Dihydroxy-5beta-24-oxocholestanoyl-CoA → Propionyl-CoA + Chenodeoxyglycocholoyl-CoA  (cytosol)
   Genes: PRDB01000001_1_454 or PRDB01000006_1_122 or PRDB01000007_1_12 or PRDB01000009_1_35 or PRDB01000015_1_96

30. 3-ketoacyl-CoA thiolase, EC 2.3.1.16, 2.3.1.9
   CoA + 3-Oxostearoyl-CoA → H+ + Acetyl-CoA + Palmitoyl-CoA  (cytosol)
   Genes: PRDB01000001_1_454 or PRDB01000006_1_122 or PRDB01000007_1_12 or PRDB01000009_1_35 or PRDB01000015_1_96